Cardiolipin Biosynthesis CL(i-13:0/14:0/i-15:0/a-21:0) (SMP0310673, PW316330)

Organism: Mus musculus
Category: Metabolite Pathway / Metabolic
Propagated by homology from PW233278

Description:
Cardiolipin (CL) is an important component of the inner mitochondrial membrane where it constitutes about 20% of the total lipid composition. It is essential for the optimal function of numerous enzymes that are involved in mitochondrial energy metabolism (Wikipedia). Cardiolipin biosynthesis occurs mainly in the mitochondria, but there also exists an alternative synthesis route for CDP-diacylglycerol that takes place in the endoplasmic reticulum. This second route may supplement this pathway. All membrane-localized enzymes are coloured dark green in the image. First, dihydroxyacetone phosphate (or glycerone phosphate) from glycolysis is used by the cytosolic enzyme glycerol-3-phosphate dehydrogenase [NAD(+)] to synthesize sn-glycerol 3-phosphate. Second, the mitochondrial outer membrane enzyme glycerol-3-phosphate acyltransferase esterifies an acyl-group to the sn-1 position of sn-glycerol 3-phosphate to form 1-acyl-sn-glycerol 3-phosphate (lysophosphatidic acid or LPA). Third, the enzyme 1-acyl-sn-glycerol-3-phosphate acyltransferase converts LPA into phosphatidic acid (PA or 1,2-diacyl-sn-glycerol 3-phosphate) by esterifying an acyl-group to the sn-2 position of the glycerol backbone. PA is then transferred to the inner mitochondrial membrane to continue cardiolipin synthesis. Fourth, magnesium-dependent phosphatidate cytidylyltransferase catalyzes the conversion of PA into CDP-diacylglycerol. Fifth, CDP-diacylglycerol--glycerol-3-phosphate 3-phosphatidyltransferase synthesizes phosphatidylglycerophosphate (PGP). Sixth, phosphatidylglycerophosphatase and protein-tyrosine phosphatase dephosphorylates PGP to form phosphatidylglycerol (PG). Last, cardiolipin synthase catalyzes the synthesis of cardiolipin by transferring a phosphatidyl group from a second CDP-diacylglycerol to PG. It requires a divalent metal cation cofactor.

Reactions among these elements:
1. Dihydroxyacetone phosphate + NADH => Glycerol 3-phosphate + NAD; enzyme: Glycerol-3-phosphate dehydrogenase [NAD(+)], cytoplasmic (Gpd1)
2. Isotridecanoyl-CoA + Glycerol 3-phosphate => Coenzyme A + LysoPA(i-13:0/0:0); enzyme: Glycerol-3-phosphate acyltransferase

Proteins:
Glycerol-3-phosphate dehydrogenase [NAD(+)], cytoplasmic (Gpd1, P13707); Glycerol-3-phosphate dehydrogenase [NAD(+)], cytoplasmic (Gpd1, Q5DTS5); 1-Acyl-sn-glycerol-3-phosphate acyltransferase epsilon (Agpat5, Q9D1E8); 1-acyl-sn-glycerol-3-phosphate acyltransferase epsilon (Agpat5, Q8CGN6); Phosphatidate cytidylyltransferase 2 (Cds2, Q99L43); Phosphatidate cytidylyltransferase 2 (Cds2, Q6NSU1); CDP-diacylglycerol--glycerol-3-phosphate 3-phosphatidyltransferase, mitochondrial (Pgs1, Q8BHF7); CDP-diacylglycerol--glycerol-3-phosphate 3-phosphatidyltransferase, mitochondrial (Pgs1, Q8R4R7); Phosphatidylglycerophosphatase and protein-tyrosine phosphatase 1 (Ptpmt1, Q66GT5); Phosphatidylglycerophosphatase and protein-tyrosine phosphatase 1 (Ptpmt1, Q9D622); Glycerol-3-phosphate acyltransferase; Cardiolipin synthase

Genes in the diagram:
Gpam, Crls1

Metabolites:
CDP-DG(i-15:0/a-21:0); Coenzyme A; Cytidine monophosphate; Cytidine triphosphate; Dihydroxyacetone phosphate; Glycerol 3-phosphate; Hydrogen Ion; Isotridecanoyl-CoA; LysoPA(i-13:0/0:0); NAD; NADH; PG(16:0/16:0); Phosphate; Pyrophosphate; Tetradecanoyl-CoA ; Water

References:
PMID 3027100, PMID 3755721, PMID 3015943, PMID 1721057, PMID 16682971, PMID 16141072